AGORA2 Salmonella enterica subsp enterica serovar Typhimurium str T000240: Bile acid metabolism
Organism: Salmonella enterica subsp enterica serovar Typhimurium str T000240
3 reactions and 2 genes.

- Glycodeoxycholic Acid + Water => deoxycholic acid + Glycine + proton in the periplasm. Glycodeoxycholate hydrolysis by bile salt hydrolase (EC 3.5.1.24), periplasmatic, no gene assigned.
- 3alpha,7alpha,12alpha,24-Tetrahydroxy-5beta-cholestanoyl-CoA + Nicotinamide adenine dinucleotide <=> 3alpha,7alpha,12alpha-trihydroxy-24-oxo-5beta-cholestan-26-oyl-CoA(4-) + proton + Nicotinamide adenine dinucleotide - reduced in the cytosol. rxn03289, encoded by AX02_RS16725 or AX02_RS00540.
- Water + Taurodeoxycholic acid => deoxycholic acid + Taurine in the periplasm. Taurodeoxycholate hydrolysis by bile salt hydrolase (EC 3.5.1.24), periplasmatic, no gene assigned.